One subsystem of SRR9221901.asm1 (Gibbons-Lab/2021_microbiome_course_data), a genome-scale metabolic model of an organism or community that the file does not name: 19 reactions and 17 genes.
The model file names no subsystems; reactions are grouped by the subsystem or pathway that their identifiers have in BiGG, VMH, KEGG or MetaCyc, so a group may be only a fragment of its pathway.

reaction | equation | compartment | EC | gene rule | PMID
3-deoxy-D-arabino-heptulosonate 7-phosphate synthetase | D-Erythrose 4-phosphate + H2O + Phosphoenolpyruvate => 2-Dehydro-3-deoxy-D-arabino-heptonate 7-phosphate + Phosphate | cytosol | 2.5.1.54 | k141_150_51 or k141_45_23 | -
3-dehydroquinate synthase | 2-Dehydro-3-deoxy-D-arabino-heptonate 7-phosphate => 3-Dehydroquinate + Phosphate | cytosol | 4.2.3.4 | k141_45_19 | -
3-dehydroquinate dehydratase, irreversible | 3-Dehydroquinate => 3-Dehydroshikimate + H2O | cytosol | 4.2.1.10 | k141_1_22 or k141_37_17 or k141_45_19 | -
Shikimate dehydrogenase | 3-Dehydroshikimate + H+ + NADPH <=> NADP+ + Shikimate | cytosol | 1.1.1.25, 1.1.1.282 | k141_45_19 or k141_45_21 | -
Shikimate kinase | ATP + Shikimate => ADP + H+ + Shikimate 5-phosphate | cytosol | 2.7.1.71 | k141_45_19 or k141_45_21 | -
3-phosphoshikimate 1-carboxyvinyltransferase | Phosphoenolpyruvate + Shikimate 5-phosphate <=> 5-O-(1-Carboxyvinyl)-3-phosphoshikimate + Phosphate | cytosol | 2.5.1.19 | k141_45_19 or k141_45_24 | -
Chorismate synthase | 5-O-(1-Carboxyvinyl)-3-phosphoshikimate => Chorismate + Phosphate | cytosol | 4.2.3.5 | k141_45_20 | -
Chorismate mutase | Chorismate => Prephenate | cytosol | 5.4.99.5 | k141_150_51 or k141_45_18 or k141_51_104 | -
Prephenate dehydrogenase | NAD+ + Prephenate => 3-(4-Hydroxyphenyl)pyruvate + CO2 + NADH | cytosol | 1.3.1.12 | k141_45_24 or k141_45_25 | -
Tyrosine transaminase | 2-Oxoglutarate + L-Tyrosine <=> 3-(4-Hydroxyphenyl)pyruvate + L-Glutamate | cytosol | 2.6.1.1, 2.6.1.5, 2.6.1.57, 2.6.1.9 | k141_126_58 or k141_37_14 or k141_70_250 or k141_82_8 or k141_98_19 or k141_98_21 | -
Tyrosine transaminase  irreversible | 3-(4-Hydroxyphenyl)pyruvate + L-Glutamate => 2-Oxoglutarate + L-Tyrosine | cytosol | 2.6.1.1, 2.6.1.5, 2.6.1.57, 2.6.1.9 | k141_126_58 or k141_98_21 | -
Phenylalanine transaminase | 2-Oxoglutarate + L-Phenylalanine <=> L-Glutamate + Phenylpyruvate | cytosol | 2.6.1.1, 2.6.1.5, 2.6.1.57, 2.6.1.9 | k141_126_58 or k141_37_14 or k141_70_250 or k141_82_8 or k141_98_19 or k141_98_21 | -
Prephenate dehydratase | H+ + Prephenate => CO2 + H2O + Phenylpyruvate | cytosol | 4.2.1.51, 4.2.1.91 | k141_45_18 | -
Quinate dehydrogenase | NAD+ + Quinate => 3-Dehydroquinate + H+ + NADH | cytosol | 1.1.1.24, 1.1.1.282 | k141_45_21 | -
Quinate dehydrogenase (NADP) | NADP+ + Quinate => 3-Dehydroquinate + H+ + NADPH | cytosol | - | k141_45_21 | -
Anthranilate phosphoribosyltransferase | Anthranilate + 5-Phospho-alpha-D-ribose 1-diphosphate => Diphosphate + N-(5-Phospho-D-ribosyl)anthranilate | cytosol | 2.4.2.18 | - | -
Phosphoribosylanthranilate isomerase (irreversible) | N-(5-Phospho-D-ribosyl)anthranilate => 1-(2-Carboxyphenylamino)-1-deoxy-D-ribulose 5-phosphate | cytosol | 5.3.1.24 | - | -
Indole-3-glycerol-phosphate synthase | 1-(2-Carboxyphenylamino)-1-deoxy-D-ribulose 5-phosphate + H+ => C'-(3-Indolyl)-glycerol 3-phosphate + CO2 + H2O | cytosol | 4.1.1.48 | - | -
Tryptophan synthase (indoleglycerol phosphate) | C'-(3-Indolyl)-glycerol 3-phosphate + L-Serine => Glyceraldehyde 3-phosphate + H2O + L-Tryptophan | cytosol | 4.2.1.20 | - | -

Genes: k141_150_51, k141_45_18, k141_51_104, k141_45_20, k141_45_23, k141_45_19, k141_1_22, k141_37_17, k141_126_58, k141_37_14, k141_70_250, k141_82_8, k141_98_19, k141_98_21, k141_45_24, k141_45_25, k141_45_21

Subsystem: Tyrosine, Tryptophan, and Phenylalanine Metabolism